KBase model GCF_001483865.1: Biotin metabolism
Organism: Roseateles depolymerans
3 reactions and 3 genes.
The model file names no subsystems; reactions are grouped by the subsystem or pathway that their identifiers have in BiGG, VMH, KEGG or MetaCyc, so a group may be only a fragment of its pathway.

1. 6-Carboxyhexanoyl-CoA:L-alanine C-carboxyhexanoyltransferase (decarboxylating) (rxn02297_c0), EC 2.3.1.47
   L-Alanine + H+ + Pimeloyl-CoA -> CoA + CO2 + 8-Amino-7-oxononanoate  (cytosol)
   Genes: RD2015_RS21675

2. S-Adenosyl-L-methionine:8-amino-7-oxononanoate aminotransferase (rxn02312_c0), EC 2.6.1.62
   S-Adenosyl-L-methionine + 8-Amino-7-oxononanoate <-> 7-8-Diaminononanoate + S-Adenosyl-4-methylthio-2-oxobutanoate  (cytosol)
   Genes: RD2015_RS21680

3. 7,8-Diaminononanoate:carbon-dioxide cyclo-ligase (rxn02277_c0), EC 6.3.3.3
   ATP + CO2 + 7-8-Diaminononanoate -> ADP + Phosphate + 3 H+ + Dethiobiotin  (cytosol)
   Genes: RD2015_RS21670